AGORA2 Veillonella atypica ACS 049 V Sch6: Alanine and aspartate metabolism
Organism: Veillonella atypica ACS 049 V Sch6
8 reactions and 10 genes.

- L-alanine <-> D-alanine in the cytosol. Alanine Racemase (EC 5.1.1.1), encoded by 866776.4.687.peg.
- 2 D-alanine + ATP -> ADP + D-Alanyl-D-alanine + H+ + phosphate in the cytosol. D-alanine--D-alanine ligase (EC 6.3.2.4), no gene assigned.
- N-acetyl-L-aspartate(2-) + H2O -> Acetate + L-aspartate in the cytosol. N-Acetyl-L-Aspartate Amidohydrolase (EC 3.5.1.15), encoded by g.3463.peg.763.
- L-aspartate + ATP + L-citrulline -> AMP + N(omega)-(L-Arginino)succinate + H+ + Diphosphate in the cytosol. Argininosuccinate Synthase (EC 6.3.4.5), encoded by 866776.4.932_23.peg.
- N(omega)-(L-Arginino)succinate <-> L-arginine + Fumarate in the cytosol. Argininosuccinate Lyase (EC 4.3.2.1), encoded by 866776.4.1360_25.peg or 866776.4.1458_25.peg or 866776.4.931_26.peg.
- L-aspartate -> Fumarate + Ammonium in the cytosol. L-aspartase (EC 4.3.1.1), encoded by 866776.4.peg.444.
- 2-Oxoglutarate + L-aspartate <-> L-glutamate + Oxaloacetate in the cytosol. Aspartate Transaminase (EC 2.6.1.1), encoded by 866776.4.1314.peg or 866776.4.422.peg.
- L-asparagine + H2O -> L-aspartate + Ammonium in the cytosol. L-Asparagine Amidohydrolase / Cyanoamino Acid Metabolism / Nitrogen Metabolism Ec:3.5.1.1 Ec:3.5.1.38, encoded by 866776.4.67_15.peg.